Glyoxylate and dicarboxylate metabolism in an organism or community that the file does not name
Subsystem of Automatically generated model for Zebrafish-Muscle-dko - Zebrafish-Muscle-dko (SimonLammmm/ad-pd-retinoid), a genome-scale metabolic model of an organism or community that the file does not name. It holds 3 reactions.
The model file names no subsystems; reactions are grouped by the subsystem or pathway that their identifiers have in BiGG, VMH, KEGG or MetaCyc, so a group may be only a fragment of its pathway.

1. glycine synthase; [mitochondria] (GLYSm), EC 1.4.4.2, 1.8.1.4, 2.1.2.10
   NAD+ + Glycine + 5,6,7,8-Tetrahydrofolate <=> NADH + CO2 + Ammonia + H+ + 5,10-Methylenetetrahydrofolate  (mitochondrial matrix)

2. glycolate:NADP+ oxidoreductase [peroxisome] (GLYCLTDyp)
   NADPH + Glyoxylate + H+ => NADP+ + Glycolate  (peroxisomal matrix)

3. Glycolate:oxygen 2-oxidoreductase [peroxisome] (GLYCTO1p), EC 1.1.3.15
   O2 + Glycolate => Hydrogen peroxide + Glyoxylate  (peroxisomal matrix)